NP_bin_42_pep (JianfengLiu1/Biohydrogen_GEMs_iMeta): Citric Acid Cycle
Organism: an organism or community that the file does not name
8 reactions and 7 genes.
The model file names no subsystems; reactions are grouped by the subsystem or pathway that their identifiers have in BiGG, VMH, KEGG or MetaCyc, so a group may be only a fragment of its pathway.

1. Malate dehydrogenase (MDH), EC 1.1.1.299, 1.1.1.37
   L-Malate + Nicotinamide adenine dinucleotide <=> H+ + Nicotinamide adenine dinucleotide - reduced + Oxaloacetate  (cytosol)
   Genes: NP_bin_42_GM002014

2. Citrate synthase (CS), EC 2.3.3.1, 2.3.3.16, 2.3.3.3
   Acetyl-CoA + H2O + Oxaloacetate => Citrate + Coenzyme A + H+  (cytosol)
   Genes: NP_bin_42_GM000436

3. Aconitate hydratase (ACONT), EC 4.2.1.3
   Citrate <=> Isocitrate  (cytosol)
   Genes: NP_bin_42_GM002610

4. Aconitase (half-reaction B, Isocitrate hydro-lyase) (ACONTb), EC 4.2.1.3
   Cis-Aconitate + H2O <=> Isocitrate  (cytosol)
   Genes: NP_bin_42_GM002610

5. Isocitrate dehydrogenase (NADP) (ICDHyr), EC 1.1.1.42
   Isocitrate + Nicotinamide adenine dinucleotide phosphate <=> 2-Oxoglutarate + CO2 + Nicotinamide adenine dinucleotide phosphate - reduced  (cytosol)
   Genes: NP_bin_42_GM002611

6. 2-Oxogluterate dehydrogenase (AKGDH), EC 1.2.1.52, 1.2.4.2, 1.8.1.4, 2.3.1.61
   2-Oxoglutarate + Coenzyme A + Nicotinamide adenine dinucleotide => CO2 + Nicotinamide adenine dinucleotide - reduced + Succinyl-CoA  (cytosol)
   Genes: NP_bin_42_GM001845

7. Aconitase (half-reaction A, Citrate hydro-lyase) (ACONTa), EC 4.2.1.3
   Citrate <=> Cis-Aconitate + H2O  (cytosol)
   Genes: NP_bin_42_GM002610

8. Succinate dehydrogenase (SUCD1), EC 1.3.5.1
   Flavin adenine dinucleotide reduced + Fumarate => Flavin adenine dinucleotide oxidized + Succinate  (cytosol)
   Genes: NP_bin_42_GM002503 or NP_bin_42_GM002505

Genes: NP_bin_42_GM002610, NP_bin_42_GM001845, NP_bin_42_GM000436, NP_bin_42_GM002611, NP_bin_42_GM002014, NP_bin_42_GM002503, NP_bin_42_GM002505